One subsystem of W294_S159.asm1 (Gibbons-Lab/2023_cdiff_venturelli), a genome-scale metabolic model of an organism or community that the file does not name: 3 reactions and 3 genes.
The model file names no subsystems; reactions are grouped by the subsystem or pathway that their identifiers have in BiGG, VMH, KEGG or MetaCyc, so a group may be only a fragment of its pathway.

reaction | equation | compartment | EC | gene rule | PMID
FGFT_1 | N1-(5-Phospho-D-ribosyl)glycinamide + H2O + 5,10-Methenyltetrahydrofolate → N2-Formyl-N1-(5-phospho-D-ribosyl)glycinamide + 2 H+ + 5,6,7,8-Tetrahydrofolate | cytosol | - | W294_S159_k141_95_24 | -
Glycine cleavage complex | S Aminomethyldihydrolipoylprotein CH6NS2X + 5,6,7,8-Tetrahydrofolate → Dihydrolipolprotein H2S2X + 5,10-Methylenetetrahydrofolate + Ammonium | cytosol | 2.1.2.10 | W294_S159_k141_10_163 | -
MRF | Reduced ferredoxin + 3 H+ + 5,10-Methylenetetrahydrofolate → 5-Methyltetrahydrofolate + Oxidized ferredoxin | cytosol | - | W294_S159_k141_203_96 | -

Subsystem: One carbon pool by folate